Arginine and proline metabolism in Xylella fastidiosa (strain Temecula1 / ATCC 700964)
Subsystem of Path2Models BMID000000141056, a genome-scale metabolic model of Xylella fastidiosa (strain Temecula1 / ATCC 700964). It holds 32 reactions and 41 genes.
The model assigns no subsystems; reactions are grouped by the KEGG pathway of their KEGG reaction, so a group may be only a fragment of its pathway. Arrows are two-way because the pipeline did not curate directions.

reaction | equation | compartment | EC | gene rule | PMID
2-(Nomega-L-arginino)succinate arginine-lyase (fumarate-forming) | L-argininium(1+) + fumarate(2-) <-> (N(omega)-L-arginino)succinate(1-) | intracellular | 4.3.2.1 | PD0295 or MetaCyc_GIX4_295_MONOMER | -
L-Citrulline:L-aspartate ligase (AMP-forming) | H(+) + diphosphate(3-) + AMP + (N(omega)-L-arginino)succinate(1-) <-> L-citrulline zwitterion + ATP + L-aspartate(1-) | intracellular | 6.3.4.5 | PD0291 or MetaCyc_GIX4_291_MONOMER | -
N-acetyl-L-citrulline amidohydrolase | H2O + N-acetyl-L-citrullinate <-> L-citrulline zwitterion + acetate | intracellular | 3.5.1.16, 3.5.1.- | PD0292 or MetaCyc_GIX4_292_MONOMER | -
N2-Acetyl-L-ornithine amidohydrolase | H2O + N(2)-acetyl-L-ornithine zwitterion <-> L-ornithinium(1+) + acetate | intracellular | 3.5.1.14, 3.5.1.16 | PD0292 or MetaCyc_GIX4_292_MONOMER | -
L-Arginine amidinohydrolase | H2O + L-argininium(1+) <-> L-ornithinium(1+) + urea | intracellular | 3.5.3.1 | PD0517 | -
N2-Acetyl-L-ornithine:L-glutamate N-acetyltransferase | L-ornithinium(1+) + N-acetyl-L-glutamate(2-) <-> N(2)-acetyl-L-ornithine zwitterion + L-glutamate | intracellular | 2.3.1.35 | PD0292 | -
N2-Acetyl-L-ornithine:2-oxoglutarate aminotransferase | 2-oxoglutarate + N(2)-acetyl-L-ornithine zwitterion <-> 2-acetamido-5-oxopentanoate + L-glutamate | intracellular | 2.6.1.11 | PD0654 or MetaCyc_GIX4_654_MONOMER | -
N-acetyl-L-glutamate-5-semialdehyde:NADP+ 5-oxidoreductase (phosphrylating) | H(+) + N-acetyl-L-gamma-glutamyl phosphate(3-) + NADPH <-> 2-acetamido-5-oxopentanoate + NADP(+) + phosphate | intracellular | 1.2.1.38 | PD0294 or MetaCyc_GIX4_294_MONOMER | -
L-Proline:NADP+ 5-oxidoreductase | 2 H(+) + (S)-1-pyrroline-5-carboxylate + NADPH <-> L-proline + NADP(+) | intracellular | 1.5.1.2 | PD2064 or MetaCyc_GIX4_2064_MONOMER | -
trans-4-Hydroxy-L-proline:NADP+ 5-oxidoreductase | H(+) + H(+) + NADPH + 1-pyrroline-3-hydroxy-5-carboxylate <-> NADP(+) + trans-4-hydroxy-L-proline zwitterion | intracellular | 1.5.1.12, 1.5.1.2 | PD2064 | -
trans-4-Hydroxy-L-proline:NAD+ 5-oxidoreductase | H(+) + H(+) + NADH(2-) + 1-pyrroline-3-hydroxy-5-carboxylate <-> NAD(+) + trans-4-hydroxy-L-proline zwitterion | intracellular | 1.5.1.12, 1.5.1.2 | PD2064 | -
trans-4-Hydroxy-L-proline:(acceptor) oxidoreductase | H(+) + FADH2 + 1-pyrroline-3-hydroxy-5-carboxylate <-> trans-4-hydroxy-L-proline zwitterion + FAD | intracellular | 1.5.-.-, 1.5.1.12, 1.5.99.8 | PD2064 | -
L-glutamate:NAD+ oxidoreductase (deaminating) | H2O + NAD(+) + L-glutamate <-> H(+) + NADH(2-) + NH4(+) + 2-oxoglutarate | intracellular | 1.4.1.2, 1.4.1.3, 1.4.1.4 | PD0785 or PD2062 or PD2063 or MetaCyc_GIX4_785_MONOMER | -
L-Glutamate:NADP+ oxidoreductase (deaminating) | H2O + NADP(+) + L-glutamate <-> H(+) + NH4(+) + 2-oxoglutarate + NADPH | intracellular | 1.4.1.13, 1.4.1.2, 1.4.1.3, 1.4.1.4 | PD0785 or PD2062 or PD2063 or MetaCyc_GIX4_2062_MONOMER or MetaCyc_GIX4_2063_MONOMER | -
L-Glutamate:ammonia ligase (ADP-forming) | H(+) + L-glutamine zwitterion + ADP + phosphate <-> NH4(+) + ATP + L-glutamate | intracellular | 6.3.1.2 | PD1026 or MetaCyc_GIX4_1026_MONOMER | -
ATP:L-glutamate 5-phosphotransferase | ATP + L-glutamate <-> L-gamma-glutamyl phosphate(2-) + ADP | intracellular | 2.7.2.11 | PD0296 or MetaCyc_GIX4_296_MONOMER | -
L-glutamate-5-semialdehyde:NADP+ 5-oxidoreductase (phosphorylating) | H(+) + L-gamma-glutamyl phosphate(2-) + NADPH <-> L-glutamic 5-semialdehyde zwitterion + NADP(+) + phosphate | intracellular | 1.2.1.41 | PD0297 or MetaCyc_GIX4_297_MONOMER | -
R03314 | H(+) + H2O + (S)-1-pyrroline-5-carboxylate <-> L-glutamic 5-semialdehyde zwitterion | intracellular | - | - | -
L-Glutamine amidohydrolase | H2O + L-glutamine zwitterion <-> NH4(+) + L-glutamate | intracellular | 1.4.1.13, 1.4.7.1, 3.5.1.2, 3.5.1.38, 4.3.3.6, 6.3.5.4, 6.3.5.5 | PD1026 or MetaCyc_GIX4_89_MONOMER or MetaCyc_GIX4_398_MONOMER or MetaCyc_GIX4_399_MONOMER or MetaCyc_GIX4_2062_MONOMER or MetaCyc_GIX4_2063_MONOMER | -
acetyl-CoA:L-glutamate N-acetyltransferase | H(+) + CoA + N-acetyl-L-glutamate(2-) <-> acetyl-CoA(4-) + L-glutamate | intracellular | 2.1.4.1, 2.3.1.1 | MetaCyc_GIX4_293_MONOMER | -
N-Carbamoylputrescine amidohydrolase | 2 H(+) + N-carbamoylputrescinium(1+) + H2O <-> putrescine + CO(2) + NH4(+) | intracellular | 3.5.1.53 | PD1461 | -
S-adenosyl-L-methionine carboxy-lyase [(5-deoxy-5-adenosyl)(3-aminopropyl)methylsulfonium-forming] | H(+) + S-adenosyl-L-methionine <-> CO(2) + S-adenosylmethioninaminium | intracellular | 4.1.1.50 | PD0754 or MetaCyc_GIX4_754_MONOMER | -
S-adenosylmethioninamine:putrescine 3-aminopropyltransferase | H(+) + spermidine(3+) + 5'-S-methyl-5'-thioadenosine <-> putrescine + S-adenosylmethioninaminium | intracellular | 2.5.1.16 | PD0112 or MetaCyc_GIX4_112_MONOMER | -
S-adenosylmethioninamine:spermidine 3-aminopropyltransferase | H(+) + 5'-S-methyl-5'-thioadenosine + spermine(4+) <-> spermidine(3+) + S-adenosylmethioninaminium | intracellular | 2.5.1.16, 2.5.1.22 | PD0112 | -
L-arginine carboxy-lyase (agmatine-forming) | H(+) + L-argininium(1+) <-> CO(2) + agmatinium(2+) | intracellular | 4.1.1.19 | PD0113 or MetaCyc_GIX4_113_MONOMER | -
L-Proline:NAD+ 5-oxidoreductase | H(+) + H(+) + NADH(2-) + (S)-1-pyrroline-5-carboxylate <-> L-proline + NAD(+) | intracellular | 1.5.1.2, 1.5.99.8 | PD2064 | -
R00135 | H2O + a peptide <-> L-proline + a peptide | intracellular | 3.4.11.5 | PD0727 | -
L-proline:(acceptor) oxidoreductase | H(+) + AH2 + (S)-1-pyrroline-5-carboxylate <-> L-proline + an oxidized electron acceptor | intracellular | 1.5.99.8 | PD2064 | -
carbamoyl-phosphate:N2-acetyl-L-ornithine carbamoyltransferase | H(+) + N-acetyl-L-citrullinate + phosphate <-> carbamoyl phosphate(2-) + N(2)-acetyl-L-ornithine zwitterion | intracellular | 2.1.3.9 | PD0290 or MetaCyc_GIX4_290_MONOMER | -
Carbamoyl-phosphate:L-ornithine carbamoyltransferase | H(+) + L-citrulline zwitterion + phosphate <-> L-ornithinium(1+) + carbamoyl phosphate(2-) | intracellular | 2.1.3.3 | MetaCyc_GIX4_290_MONOMER | -
ATP:N-acetyl-L-glutamate 5-phosphotransferase | ATP + N-acetyl-L-glutamate(2-) <-> N-acetyl-L-gamma-glutamyl phosphate(3-) + ADP | intracellular | 2.7.2.8 | PD0293 or MetaCyc_GIX4_293_MONOMER | -
D-4-Hydroxy-2-oxoglutarate glyoxylate-lyase | pyruvate + glyoxylate <-> D-4-hydroxy-2-oxoglutarate | intracellular | 4.1.1.3, 4.1.2.14, 4.1.3.16 | PD0342 | -

Genes: PD0291, MetaCyc_GIX4_291_MONOMER, PD0295, MetaCyc_GIX4_295_MONOMER, PD0785, PD2062, PD2063, MetaCyc_GIX4_785_MONOMER, PD1026, MetaCyc_GIX4_1026_MONOMER, PD0112, MetaCyc_GIX4_112_MONOMER, PD0754, MetaCyc_GIX4_754_MONOMER, PD0517, PD0293, MetaCyc_GIX4_293_MONOMER, PD0294, MetaCyc_GIX4_294_MONOMER, PD0654, MetaCyc_GIX4_654_MONOMER, PD0292, MetaCyc_GIX4_292_MONOMER, PD2064, MetaCyc_GIX4_2064_MONOMER, PD0727, PD0342, PD0113, MetaCyc_GIX4_113_MONOMER, PD1461, PD0296, MetaCyc_GIX4_296_MONOMER, PD0297, MetaCyc_GIX4_297_MONOMER, PD0290, MetaCyc_GIX4_290_MONOMER, MetaCyc_GIX4_89_MONOMER, MetaCyc_GIX4_398_MONOMER, MetaCyc_GIX4_399_MONOMER, MetaCyc_GIX4_2062_MONOMER, MetaCyc_GIX4_2063_MONOMER